One subsystem of halo_metacycmodel_50 (Halo-GEM), a genome-scale metabolic model of an organism that the file does not name: 4 reactions and 4 genes.

- 3-methyl-2-oxobutanoate + (-)CH2H4folate + H2O <=> 2-dehydropantoate + H4PteGlun in the system. 3-methyl-2-oxobutanoate hydroxymethyltransferase;ketopantoate hydroxymethyltransferase (EC 2.1.2.11), encoded by g2302.
- 2-dehydropantoate + NADPH + H+ => (R)-pantoate + NADP+ in the system. 2-dehydropantoate 2-reductase (EC 1.1.1.169), encoded by g0241.
- ATP + beta-alanine + (R)-pantoate => AMP + (R)-pantothenate + diphosphate + H+ in the system. pantoate:beta-alanine ligase;pantoate beta-alanine ligase;pantothenate synthetase (EC 6.3.2.1), encoded by g2301.
- ATP + (R)-pantothenate => (R)-4'-phosphopantothenate + ADP + H+ in the system. pantothenate kinase (EC 2.7.1.33), encoded by g2103.

Subsystem: phosphopantothenate biosynthesis I